One subsystem of AGORA2 Bacteroides sp D22, a genome-scale metabolic model of Bacteroides sp D22, version 2.01: 8 reactions and 7 genes.

reaction | equation | compartment | EC | gene rule | PMID
5aizc decarboxylase | 5-amino-1-(5-phospho-D-ribosyl)imidazole-4-carboxylate + proton => 5-amino-1-(5-phospho-D-ribosyl)imidazole + Carbon dioxide | cytosol | 4.1.1.21 | 585544.3.peg.2749 | -
5-Nucleotidase (IMP) | Water + IMP => Inosine + hydrogenphosphate | cytosol | 3.1.3.5, 3.1.3.99 | 585544.3.peg.1339 or (585544.3.peg.2776 and 585544.3.peg.2777) | -
Purine-Nucleoside Phosphorylase (Inosine) | Inosine + hydrogenphosphate <=> Hypoxanthine + alpha-D-Ribose 1-phosphate | cytosol | 2.4.2.1, 2.4.2.15 | 585544.3.peg.2824 or 585544.3.peg.3140 | -
Purine-Nucleoside Phosphorylase (Deoxyinosine) | Deoxyinosine + hydrogenphosphate <=> 2-Deoxy-D-ribose 1-phosphate + Hypoxanthine | cytosol | 2.4.2.1, 2.4.2.4 | 585544.3.peg.2824 or 585544.3.peg.3140 | -
Purine-Nucleoside Phosphorylase (Deoxyadenosine) | 2-deoxyadenosine + hydrogenphosphate <=> 2-Deoxy-D-ribose 1-phosphate + Adenine | cytosol | 2.4.2.1 | 585544.3.peg.2824 or 585544.3.peg.3140 | -
Purine-Nucleoside Phosphorylase (Deoxyguanosine) | Deoxyguanosine + hydrogenphosphate <=> 2-Deoxy-D-ribose 1-phosphate + Guanine | cytosol | 2.4.2.1, 2.4.2.4 | 585544.3.peg.2824 or 585544.3.peg.3140 | -
Purine-Nucleoside Phosphorylase (Guanosine) | Guanosine + hydrogenphosphate <=> Guanine + alpha-D-Ribose 1-phosphate | cytosol | 2.4.2.1, 2.4.2.15 | 585544.3.peg.2824 or 585544.3.peg.3140 | -
xanthine phosphoribosyltransferase | 5-Phospho-alpha-D-ribose 1-diphosphate + Xanthine => Diphosphate + Xanthosine 5-phosphate | cytosol | 2.4.2.22, 2.4.2.8 | 585544.3.1286.peg | -

Subsystem: Purine catabolism